Purine synthesis in Paenibacillus sp HGH0039
Subsystem of AGORA2 Paenibacillus sp HGH0039, a genome-scale metabolic model of Paenibacillus sp HGH0039, version 2.01. It holds 12 reactions and 13 genes.
Reactions are grouped by the subsystem they have in other AGORA2 strains.

1. adenylsuccinate lyase, EC 4.3.2.2
   N6-(1,2-Dicarboxyethyl)-AMP <=> AMP + Fumarate  (cytoplasm)
   Genes: HMPREF1207_RS09300

2. adenylosuccinate lyase, EC 4.3.2.2
   (S)-2-[5-Amino-1-(5-phospho-D-ribosyl)imidazole-4-carboxamido]succinate <=> 5-Amino-1-(5-Phospho-D-ribosyl)imidazole-4-carboxamide + Fumarate  (cytoplasm)
   Genes: HMPREF1207_RS09300

3. Phosphoribosylaminoimidazolecarboxamide Formyltransferase, EC 2.1.2.3
   10-Formyltetrahydrofolate + 5-Amino-1-(5-Phospho-D-ribosyl)imidazole-4-carboxamide <=> 5-Formamido-1-(5-phospho-D-ribosyl)imidazole-4-carboxamide + 5,6,7,8-Tetrahydrofolate  (cytoplasm)
   Genes: HMPREF1207_RS09260 and HMPREF1207_RS09260

4. IMP Cyclohydrolase, EC 2.1.2.3, 3.5.4.10
   H2O + IMP <=> 5-Formamido-1-(5-phospho-D-ribosyl)imidazole-4-carboxamide  (cytoplasm)
   Genes: HMPREF1207_RS09260 and HMPREF1207_RS09260

5. Glutamine Phosphoribosyldiphosphate Amidotransferase, EC 2.4.2.14
   L-glutamine + H2O + 5-Phospho-alpha-D-ribose 1-diphosphate => L-glutamate + Diphosphate + 5-Phospho-beta-D-ribosylamine  (cytoplasm)
   Genes: HMPREF1207_RS09275

6. phosphoribosylglycinamide synthetase, EC 6.3.4.13
   ATP + Glycine + 5-Phospho-beta-D-ribosylamine => ADP + N1-(5-Phospho-D-ribosyl)glycinamide + H+ + phosphate  (cytoplasm)
   Genes: HMPREF1207_RS09255

7. phosphoribosylglycinamide formyltransferase, irreversible, EC 2.1.2.2
   10-Formyltetrahydrofolate + N1-(5-Phospho-D-ribosyl)glycinamide => N2-Formyl-N1-(5-phospho-D-ribosyl)glycinamide + H+ + 5,6,7,8-Tetrahydrofolate  (cytoplasm)
   Genes: HMPREF1207_RS09265

8. Phosphoribosylformylglycinamidine Synthase, EC 6.3.5.3
   ATP + N2-Formyl-N1-(5-phospho-D-ribosyl)glycinamide + L-glutamine + H2O => ADP + 2-(Formamido)-N1-(5-phospho-D-ribosyl)acetamidine + L-glutamate + H+ + phosphate  (cytoplasm)
   Genes: HMPREF1207_RS09290 and HMPREF1207_RS09285 and HMPREF1207_RS09280

9. phosphoribosylaminoimidazole synthase, EC 6.3.3.1
   ATP + 2-(Formamido)-N1-(5-phospho-D-ribosyl)acetamidine => ADP + 5-amino-1-(5-phospho-D-ribosyl)imidazole + 2 H+ + phosphate  (cytoplasm)
   Genes: HMPREF1207_RS09270

10. Phosphoribosylaminoimidazole carboxylase, EC 4.1.1.21
   5-amino-1-(5-phospho-D-ribosyl)imidazole + ATP + Bicarbonate => 5-amino-1-(5-phospho-D-ribosyl)imidazole-4-carboxylate + ADP + H+ + phosphate  (cytoplasm)
   Genes: HMPREF1207_RS09310 and HMPREF1207_RS09305

11. phosphoribosylaminoimidazolesuccinocarboxamide synthase, EC 6.3.2.6
   5-amino-1-(5-phospho-D-ribosyl)imidazole-4-carboxylate + L-aspartate + ATP => (S)-2-[5-Amino-1-(5-phospho-D-ribosyl)imidazole-4-carboxamido]succinate + ADP + H+ + phosphate  (cytoplasm)
   Genes: HMPREF1207_RS09295

12. GAR transformylase-T, EC 2.1.2.-
   ATP + Formate + N1-(5-Phospho-D-ribosyl)glycinamide => ADP + N2-Formyl-N1-(5-phospho-D-ribosyl)glycinamide + H+ + phosphate  (cytoplasm)
   Genes: HMPREF1207_RS23920

Genes: HMPREF1207_RS09300, HMPREF1207_RS09260, HMPREF1207_RS09310, HMPREF1207_RS09305, HMPREF1207_RS09265, HMPREF1207_RS23920, HMPREF1207_RS09275, HMPREF1207_RS09255, HMPREF1207_RS09270, HMPREF1207_RS09295, HMPREF1207_RS09290, HMPREF1207_RS09285, HMPREF1207_RS09280